# Sphingolipid metabolism - Actinoplanes sp. NBRC 14428
KEGG pathway actr00600
Organism: Actinoplanes sp. NBRC 14428 (Prokaryotes > Bacteria > Actinomycetota > Actinoplanes)
Genes are placed on KEGG's reference pathway by orthology. The organism may not use every step.
Class: Metabolism > Lipid metabolism

Reactions:
* N-Acylsphingosine => Sphingosine. N-Acylsphingosine + H2O <=> Fatty acid + Sphingosine (R01494, EC 3.5.1.23). Catalysed by neutral ceramidase: Asp14428_02400.
* Sphingosine 1-phosphate => Ethanolamine phosphate. Sphingosine 1-phosphate <=> Ethanolamine phosphate + Hexadecenal (R06516, EC 4.1.2.27). Catalysed by sphinganine-1-phosphate aldolase: Asp14428_39100.
* Dihydroceramide => Sphinganine. Dihydroceramide + H2O <=> Fatty acid + Sphinganine (R06518, EC 3.5.1.23). Catalysed by neutral ceramidase: Asp14428_02400.
* Sphinganine 1-phosphate => Ethanolamine phosphate. Sphinganine 1-phosphate <=> Ethanolamine phosphate + Hexadecanal (R02464, EC 4.1.2.27). Catalysed by sphinganine-1-phosphate aldolase: Asp14428_39100.
* Phytoceramide => Phytosphingosine. Phytoceramide + H2O <=> Fatty acid + Phytosphingosine (R06528, EC 3.5.1.23). Catalysed by neutral ceramidase: Asp14428_02400.
* Digalactosylceramide => Galactosylceramide. Digalactosylceramide + H2O <=> Galactosylceramide + D-Galactose (R04019, EC 3.2.1.22). Catalysed by alpha-galactosidase: Asp14428_09220; alpha-galactosidase: galA (Asp14428_14700).
* Glucosylceramide => N-Acylsphingosine. Glucosylceramide + H2O <=> D-Glucose + N-Acylsphingosine (R01498, EC 3.2.1.45). Catalysed by glucosylceramidase: Asp14428_39910.
* Lactosylceramide => Glucosylceramide. Lactosylceramide + H2O <=> Glucosylceramide + D-Galactose (R03355, EC 3.2.1.23). Catalysed by beta-galactosidase: Asp14428_00190.
* Gangliotriaosylceramide-II3 sulfate => Lactosylceramide sulfate. Gangliotriaosylceramide-II3 sulfate + H2O <=> Lactosylceramide sulfate + N-Acetyl-D-galactosamine (R12963, EC 3.2.1.52). Catalysed by hexosaminidase: Asp14428_71850, Asp14428_32190, Asp14428_50490.
* Globoside => alpha-D-Galactosyl-(1->4)-beta-D-galactosyl-(1->4)-beta-D-glucosyl-(1<->1)-ceramide. alpha-D-Galactosyl-(1->4)-beta-D-galactosyl-(1->4)-beta-D-glucosyl-(1<->1)-ceramide + N-Acetyl-D-galactosamine <=> Globoside + H2O (R04184, EC 3.2.1.52). Catalysed by hexosaminidase: Asp14428_71850, Asp14428_32190, Asp14428_50490.
* alpha-D-Galactosyl-(1->4)-beta-D-galactosyl-(1->4)-beta-D-glucosyl-(1<->1)-ceramide => Lactosylceramide. alpha-D-Galactosyl-(1->4)-beta-D-galactosyl-(1->4)-beta-D-glucosyl-(1<->1)-ceramide + H2O <=> D-Galactose + Lactosylceramide (R03618, EC 3.2.1.22). Catalysed by alpha-galactosidase: Asp14428_09220; alpha-galactosidase: galA.
* N-Acetyl-D-galactosaminyl-(N-acetylneuraminyl)-D-galactosyl-D-glucosylceramide => GM3. N-Acetyl-D-galactosaminyl-(N-acetylneuraminyl)-D-galactosyl-D-glucosylceramide + H2O <=> GM3 + N-Acetyl-D-galactosamine (R04586, EC 3.2.1.52). Catalysed by hexosaminidase: Asp14428_71850, Asp14428_32190, Asp14428_50490.
* GA2 => Lactosylceramide. GA2 + H2O <=> Lactosylceramide + N-Acetyl-D-galactosamine (R03492, EC 3.2.1.52). Catalysed by hexosaminidase: Asp14428_71850, Asp14428_32190, Asp14428_50490.
* D-Glucosylsphingosine => Sphingosine. D-Glucosylsphingosine + H2O <=> D-Glucose + Sphingosine (R13178, EC 3.2.1.45). Catalysed by glucosylceramidase: Asp14428_39910.
